Aromatic Acid Breakdown in an organism or community that the file does not name
Subsystem of universe_gramneg (cdanielmachado/carveme), a genome-scale metabolic model of an organism or community that the file does not name. It holds 5 reactions.
The model file names no subsystems; reactions are grouped by the subsystem or pathway that their identifiers have in BiGG, VMH, KEGG or MetaCyc, so a group may be only a fragment of its pathway.

1. HPA permease
   3 Hydroxyphenylacetic acid C8H8O3 [periplasm] + H+ [periplasm] => 3 Hydroxyphenylacetic acid C8H8O3 [cytosol] + H+ [cytosol]

2. HPA monooxygenase, EC 1.14.13.3, 1.14.14.9
   3 Hydroxyphenylacetic acid C8H8O3 + H+ + NADH + O2 => 3-4-Dihydroxyphenylacetate + H2O + NAD+  (cytosol)

3. Aldehyde dehydrogenase  4 hydroxyphenylacetaldehyde  NAD, EC 1.2.1.53
   4-Hydroxyphenylacetaldehyde + H2O + NAD+ <=> 4-Hydroxyphenylacetate + 2 H+ + NADH  (cytosol)

4. OPET decarboxylase
   5-Carboxy-2-oxohept-3-enedioate + H+ => 2-Hydroxyhepta-2-4-dienedioate + CO2  (cytosol)

5. Phenylacetic acid transport via outer membrane porin
   Phenylacetic acid [extracellular space] <=> Phenylacetic acid [periplasm]